Pyrimidine catabolism in Escherichia coli DEC6E
Subsystem of AGORA2 Escherichia coli DEC6E, a genome-scale metabolic model of Escherichia coli DEC6E, version 2.01. It holds 16 reactions and 18 genes.

reaction | equation | compartment | EC | gene rule | PMID
ATP:2-deoxy-5-hydroxymethylcytidine-5-diphosphate phosphotransferase | 2-Deoxy-5-hydroxymethylcytidine-5-diphosphate + ATP ⇌ 2-Deoxy-5-hydroxymethylcytidine-5-triphosphate + ADP | cytosol | - | WP_000963837.1 | -
Cytosine Deaminase | cytosine + H2O + H+ → Ammonium + uracil | cytosol | 3.5.4.1 | WP_001301240.1 or BB92_RS21395 | -
Pyrimidine-Nucleoside Phosphorylase (Uracil) | phosphate + Uridine ⇌ alpha-D-Ribose 1-phosphate + uracil | cytosol | 2.4.2.2, 2.4.2.3 | BB92_RS03280 or WP_000045177.1 | -
dCTP aminohydrolase (dUMP-forming) | dCTP + 2 H2O → dUMP + Ammonium + Diphosphate | cytosol | - | BB92_RS11595 or WP_000553555.1 | -
5-Nucleotidase (dUMP) | dUMP + H2O → Deoxyuridine + phosphate | cytosol | 3.1.3.5, 3.1.3.89 | BB92_RS20715 or BB92_RS08970 | -
Dihydropyrimidinase (5, 6-Dihydrouracil) | 5,6-dihydrouracil + H2O → N-carbamoyl-beta-alaninate + H+ | cytosol | 3.5.2.2 | BB92_RS01630 | -
Dihydropyrimidinase (Dihydrothymine) | 5,6-dihydrothymine + H2O → 3-Ureidoisobutyrate + H+ | cytosol | 3.5.2.2 | BB92_RS01630 | -
DUTP Diphosphatase | dUTP + H2O → dUMP + H+ + Diphosphate | cytosol | 3.6.1.-, 3.6.1.23, 3.6.1.9 | (BB92_RS04505 or WP_000976070.1) or (BB92_RS07285 or WP_001281927.1 or WP_001295291.1) | -
5-Methylcytosine aminohydrolase | 5-Methylcytosine + H2O + H+ → Ammonium + Thymine | cytosol | 3.5.4.1 | BB92_RS21395 or WP_001301240.1 | -
Thymidine Phosphorylase | phosphate + Thymidine ⇌ 2-Deoxy-D-ribose 1-phosphate + Thymine | cytosol | 2.4.2.2, 2.4.2.4 | BB92_RS00495 or WP_000477811.1 | -
5-Nucleotidase (UMP) | H2O + UMP → phosphate + Uridine | cytosol | 3.1.3.5 | BB92_RS20715 | -
5-Nucleotidase (dCMP) | dCMP + H2O → Deoxycytidine + phosphate | cytosol | 3.1.3.5, 3.1.3.89 | BB92_RS20715 | -
Deoxycytidine Deaminase | Deoxycytidine + H2O + H+ → Deoxyuridine + Ammonium | cytosol | 3.5.4.5 | (BB92_RS11595 or WP_000553555.1) or BB92_RS20550 | -
5-Nucleotidase (CMP) | CMP + H2O → Cytidine + phosphate | cytosol | 3.1.3.5, 3.1.3.91 | BB92_RS20715 | -
Cytidine Deaminase | Cytidine + H2O + H+ → Ammonium + Uridine | cytosol | 3.5.4.5 | (WP_000553555.1 or BB92_RS11595) or BB92_RS20550 | -
5-Nucleotidase (dTMP) | dTMP + H2O → phosphate + Thymidine | cytosol | 3.1.3.35, 3.1.3.5, 3.1.3.89 | BB92_RS20715 | -